One subsystem of The Consensus Genome-Scale Metabolic Model of Yeast (vttresearch/Comp2GPR), a genome-scale metabolic model of Saccharomyces cerevisiae S288C: 274 reactions.

Boundary reactions, extracellular, leaves the system: (1->3)-beta-D-glucan; (R)-carnitine; (R)-lactate; (R)-mevalonate; (R)-pantothenate; (R,R)-2,3-butanediol; (S)-3-methyl-2-oxopentanoate; (S)-lactate; (S)-malate; 1-(sn-glycero-3-phospho)-1D-myo-inositol; 1-acylglycerophosphocholine; 2'-deoxyadenosine; 2'-deoxyguanosine; 2'-deoxyinosine; 2'-deoxyuridine; 2-isopropylmalate; 2-methylbutanal; 2-methylbutanol; 2-methylbutyl acetate; 2-oxoglutarate; 2-phenylethanol; 3-methylbutanal; 4-aminobenzoate; 5-aminolevulinate; 5-formyltetrahydrofolic acid; 7,8-diaminononanoate; 8-amino-7-oxononanoate; 9H-xanthine; acetaldehyde; acetate; adenine; adenosine 3',5'-bismonophosphate; adenosine; allantoate; allantoin; trehalose; alpha-D-glucosamine 6-phosphate; biotin; carbon dioxide; choline; citrate; cytidine; cytosine; D-arabinose; D-fructose; D-galactose; D-galacturonate; D-glucitol; D-mannose; D-ribose; D-xylose; decanoate; deoxycytidine; dTTP; episterol; ergosterol; ethanol; ethanolamine; ethyl acetate; fecosterol; FMN; folate; formate; fumarate; gamma-aminobutyrate; glutathione disulfide; glutathione; glycerol; L-glycine; glycolaldehyde; glyoxylate; guanine; guanosine; hexadecanal; hypoxanthine; indol-3-ylacetaldehyde; inosine; isoamyl acetate; isoamylol; isobutanol; isobutyl acetate; isobutyraldehyde; L-alanine; L-arabinitol; L-arabinose; L-arginine; L-asparagine; L-aspartate; L-cysteine; L-glucitol; L-glutamate; L-glutamine; L-histidine; L-homoserine; L-isoleucine; L-leucine; L-lysine; L-methionine; L-phenylalanine; L-proline; L-serine; L-sorbose; L-threonine; L-tryptophan; L-tyrosine; L-valine; lanosterol; laurate; maltose; myo-inositol; N,N'-diformyldityrosine; nicotinate; NMN; octanoate; ornithine; oxaloacetate; palmitate; palmitoleate; pectin; phenethyl acetate; phenylacetaldehyde; putrescine; pyridoxine; pyruvate; riboflavin; S-adenosyl-L-methionine; S-methyl-L-methionine; sn-glycero-3-phosphocholine; spermidine; spermine; stearate; succinate; sucrose; sulphite; taurine; TDP; thiamine; TMP; thymidine; tryptophol; uracil; urea; uridine; xanthosine; xylitol; zymosterol; 14-demethyllanosterol; ergosta-5,7,22,24(28)-tetraen-3beta-ol; butyrate; hexanoate.
Boundary reactions, extracellular, leaves the system: oleate; myristate; raffinose; melibiose; cysteamine; methanol; Ala-Gly; 3-oxalomalate(3-); 6-O-alpha-D-glucopyranosyl-D-fructofuranose; 5-dehydro-D-gluconate; D-tagatose; turanose; D-glucose 6-phosphate; alpha-maltotriose; D-glucose 1-phosphate; methyl alpha-D-glucopyranoside; D-Glucosamine; glycerone; Ala-Gln; Ala-Leu; Gly-Gln; Ala-His; Gly-Asn; Ala-Glu; Gly-Met; Ala-Asp; Gly-Glu; Ala-Thr; Met-Ala; L-citrulline; 2-aminobutanoate; choline phosphate; glycerol 1-phosphate; 2-phospho-D-glyceric acid; GMP; 3-phospho-serine; O-phosphonatooxy-D-serine(2-); diphosphate; triphosphate; phosphoenolpyruvate; N(omega)-phospho-L-arginine; carbamoyl phosphate; O-phosphoethanolamine; cysteamine S-phosphate; guanosine 2'-monophosphate; glycerol 2-phosphate(2-); 3'-GMP; 2-phosphoglycolate; 6-phospho-D-gluconate; D-mannose 6-phosphate; 2',3'-cyclic GMP; O(4)-phospho-L-tyrosine; O-phospho-L-threonine; 3-phosphonato-D-glycerate(3-); adenosine 2'-phosphate; 3'-AMP; 2',3'-cyclic AMP; D-mannose 1-phosphate; AMP; N(alpha)-acetyl-L-methionine; L-Methionine S-oxide; 3-sulfino-L-alanine; N-acetyl-L-cysteine; L-cysteate; 2-hydroxyethane-1-sulfonate; acetoacetate; N-acetyl-L-glutamate; UMP; CMP; thymidine 5'-monophosphate; thymidine 3'-monophosphate; cytidine 2'-phosphate; uridine 2'-phosphate; 3'-UMP; 2',3'-cyclic CMP; 2',3'-cyclic UMP; ethyl hexanoate; ethyl octanoate; ethyl butanoate; hexyl acetate; ethyl decanoate; propanal; propanol; methional; methionol; (4-hydroxyphenyl)acetaldehyde; tyrosol; tyrosyl acetate; methionyl acetate; propyl acetate; ethyl propionate; hydrogen sulfide; alkanesulfonate; taurocholate; ethyl (2S)-lactate; ethyl (2R)-lactate; diethyl succinate; monoethyl succinate; ethyl benzoate; ethyl pyruvate; benzyl acetate; ethyl isobutyrate; ethyl 2-methylbutyrate; heme a.
Boundary reactions, extracellular, both ways: ammonium; D-glucose; H+; iron(2+); oxygen; phosphate; potassium; sodium; sulphate; H2O; chloride; Cu2(+); Mn(2+); Zn(2+); Mg(2+); Ca(2+).
Boundary reactions, extracellular, closed by default: bicarbonate.
Boundary reactions, cytoplasm, leaves the system: biomass.
Boundary reactions, cytoplasm, closed by default: lipid backbone; lipid chain.

Subsystem: Exchange reaction